One subsystem of Lactobacillus reuteri strain 609e (Tjmoutinho/Lactobacillus), a genome-scale metabolic model of Limosilactobacillus reuteri: 4 reactions and 5 genes.
The model file names no subsystems; reactions are grouped by the subsystem or pathway that their identifiers have in BiGG, VMH, KEGG or MetaCyc, so a group may be only a fragment of its pathway.

1. Palmitoyl-CoA:retinol O-acyltransferase, EC 2.3.1.76
   Palmitoyl-CoA + Retinol <-> CoA + Retinol palmitate  (cytosol)
   Genes: 1598_._318_._peg_._883

2. Acyl-CoA:retinol O-acyltransferase, EC 2.3.1.76
   Retinol + Acyl-CoA <-> CoA + H+ + Retinyl ester  (cytosol)
   Genes: 1598_._318_._peg_._883

3. Retinol:NAD+ oxidoreductase, EC 1.1.1.1, 1.1.1.105
   NAD + Retinol <-> NADH + H+ + Retinal  (cytosol)
   Genes: 1598_._318_._peg_._1609 or 1598_._318_._peg_._1657 or 1598_._318_._peg_._248 or 1598_._318_._peg_._810

4. Palmitoyl-CoA:retinol O-acyltransferase, EC 2.3.1.76
   Palmitoyl-CoA + 11-cis-Retinol <-> CoA + 11-cis-Retinyl palmitate  (cytosol)
   Genes: 1598_._318_._peg_._883

Subsystem: Retinol metabolism